Cardiolipin Biosynthesis CL(22:6(4Z,7Z,10Z,13Z,16Z,19Z)/22:6(4Z,7Z,10Z,13Z,16Z,19Z)/22:6(4Z,7Z,10Z,13Z,16Z,19Z)/20:4(5Z,8Z,11Z,14Z)) (SMP0345006)

Organism: Mus musculus
Category: Metabolite Pathway / Metabolic

Summary
Cardiolipin (CL) is an important component of the inner mitochondrial membrane where it constitutes about 20% of the total lipid composition. It is essential for the optimal function of numerous enzymes that are involved in mitochondrial energy metabolism (Wikipedia). Cardiolipin biosynthesis occurs mainly in the mitochondria, but there also exists an alternative synthesis route for CDP-diacylglycerol that takes place in the endoplasmic reticulum. This second route may supplement this pathway. All membrane-localized enzymes are coloured dark green in the image. First, dihydroxyacetone phosphate (or glycerone phosphate) from glycolysis is used by the cytosolic enzyme glycerol-3-phosphate dehydrogenase [NAD(+)] to synthesize sn-glycerol 3-phosphate. Second, the mitochondrial outer membrane enzyme glycerol-3-phosphate acyltransferase esterifies an acyl-group to the sn-1 position of sn-glycerol 3-phosphate to form 1-acyl-sn-glycerol 3-phosphate (lysophosphatidic acid or LPA). Third, the enzyme 1-acyl-sn-glycerol-3-phosphate acyltransferase converts LPA into phosphatidic acid (PA or 1,2-diacyl-sn-glycerol 3-phosphate) by esterifying an acyl-group to the sn-2 position of the glycerol backbone. PA is then transferred to the inner mitochondrial membrane to continue cardiolipin synthesis. Fourth, magnesium-dependent phosphatidate cytidylyltransferase catalyzes the conversion of PA into CDP-diacylglycerol. Fifth, CDP-diacylglycerol--glycerol-3-phosphate 3-phosphatidyltransferase synthesizes phosphatidylglycerophosphate (PGP). Sixth, phosphatidylglycerophosphatase and protein-tyrosine phosphatase dephosphorylates PGP to form phosphatidylglycerol (PG). Last, cardiolipin synthase catalyzes the synthesis of cardiolipin by transferring a phosphatidyl group from a second CDP-diacylglycerol to PG. It requires a divalent metal cation cofactor.

Reactions among these elements
1. Dihydroxyacetone phosphate + NADH => Glycerol 3-phosphate + NAD; catalysed by Glycerol-3-phosphate dehydrogenase [NAD(+)], cytoplasmic (Gpd1)
2. Docosahexaenoyl-CoA + Glycerol 3-phosphate => Coenzyme A + LysoPA(22:6(4Z,7Z,10Z,13Z,16Z,19Z)/0:0); catalysed by Glycerol-3-phosphate acyltransferase (Gpam)
3. LysoPA(22:6(4Z,7Z,10Z,13Z,16Z,19Z)/0:0) + Docosahexaenoyl-CoA => PA(22:6(4Z,7Z,10Z,13Z,16Z,19Z)/22:6(4Z,7Z,10Z,13Z,16Z,19Z)) + Coenzyme A; catalysed by 1-Acyl-sn-glycerol-3-phosphate acyltransferase epsilon (Agpat5)
4. Cytidine triphosphate + PA(22:6(4Z,7Z,10Z,13Z,16Z,19Z)/22:6(4Z,7Z,10Z,13Z,16Z,19Z)) => Pyrophosphate + CDP-DG(22:6(4Z,7Z,10Z,13Z,16Z,19Z)/22:6(4Z,7Z,10Z,13Z,16Z,19Z)); catalysed by Phosphatidate cytidylyltransferase 2 (Cds2)
5. CDP-DG(22:6(4Z,7Z,10Z,13Z,16Z,19Z)/22:6(4Z,7Z,10Z,13Z,16Z,19Z)) + Glycerol 3-phosphate => PGP(22:6(4Z,7Z,10Z,13Z,16Z,19Z)/22:6(4Z,7Z,10Z,13Z,16Z,19Z)) + Cytidine monophosphate; catalysed by CDP-diacylglycerol--glycerol-3-phosphate 3-phosphatidyltransferase, mitochondrial (Pgs1)

Proteins
Glycerol-3-phosphate dehydrogenase [NAD(+)], cytoplasmic (Gpd1, P13707); Glycerol-3-phosphate dehydrogenase [NAD(+)], cytoplasmic (Gpd1, Q5DTS5); 1-Acyl-sn-glycerol-3-phosphate acyltransferase epsilon (Agpat5, Q9D1E8); 1-acyl-sn-glycerol-3-phosphate acyltransferase epsilon (Agpat5, Q8CGN6); Phosphatidate cytidylyltransferase 2 (Cds2, Q99L43); Phosphatidate cytidylyltransferase 2 (Cds2, Q6NSU1); CDP-diacylglycerol--glycerol-3-phosphate 3-phosphatidyltransferase, mitochondrial (Pgs1, Q8BHF7); CDP-diacylglycerol--glycerol-3-phosphate 3-phosphatidyltransferase, mitochondrial (Pgs1, Q8R4R7); Phosphatidylglycerophosphatase and protein-tyrosine phosphatase 1 (Ptpmt1, Q66GT5); Phosphatidylglycerophosphatase and protein-tyrosine phosphatase 1 (Ptpmt1, Q9D622); Glycerol-3-phosphate acyltransferase; Cardiolipin synthase

Genes in the diagram
Gpam, Crls1

Metabolites
CDP-DG(22:6(4Z,7Z,10Z,13Z,16Z,19Z)/20:4(5Z,8Z,11Z,14Z)); CDP-DG(22:6(4Z,7Z,10Z,13Z,16Z,19Z)/22:6(4Z,7Z,10Z,13Z,16Z,19Z)); Coenzyme A; Cytidine monophosphate; Cytidine triphosphate; Dihydroxyacetone phosphate; Docosahexaenoyl-CoA; Glycerol 3-phosphate; Hydrogen Ion; LysoPA(22:6(4Z,7Z,10Z,13Z,16Z,19Z)/0:0); NAD; NADH; PA(22:6(4Z,7Z,10Z,13Z,16Z,19Z)/22:6(4Z,7Z,10Z,13Z,16Z,19Z)); PG(16:0/16:0); PGP(22:6(4Z,7Z,10Z,13Z,16Z,19Z)/22:6(4Z,7Z,10Z,13Z,16Z,19Z)); Phosphate; Pyrophosphate; Water

References
PMID 3027100, PMID 3755721, PMID 3015943, PMID 1721057, PMID 16682971, PMID 16141072